# Fatty acid metabolism - Pseudomonas chlororaphis PA23
KEGG pathway pch01212
Organism: Pseudomonas chlororaphis PA23 (Prokaryotes > Bacteria > other Gammaproteobacteria > Pseudomonas)
The steps and any description are KEGG's general ones. This genome's genes are matched to them by orthology.
Class: Pathway map

## Fatty acid biosynthesis, elongation (module M00083, complete in this genome)
Step 1: Acetyl-[acyl-carrier protein] + Malonyl-[acyl-carrier protein] => Acetoacetyl-[acp]. Acetyl-[acyl-carrier protein] + Malonyl-[acyl-carrier protein] <=> Acetoacetyl-[acp] + CO2 + Acyl-carrier protein (R04355, EC 2.3.1.179, 2.3.1.41). Catalysed by 3-oxoacyl-[acyl-carrier-protein] synthase I: EY04_01690, EY04_08255, EY04_18315; 3-oxoacyl-[acyl-carrier-protein] synthase II: EY04_01675, EY04_08585, EY04_10035, EY04_25860.
Step 2: Acetoacetyl-[acp] => (3R)-3-Hydroxybutanoyl-[acyl-carrier protein]. (3R)-3-Hydroxybutanoyl-[acyl-carrier protein] + NADP+ <=> Acetoacetyl-[acp] + NADPH + H+ (R04533, EC 1.1.1.100). Catalysed by 3-oxoacyl-[acyl-carrier protein] reductase: EY04_00745, fabG (EY04_01680), fabG (EY04_02840), fabG (EY04_08575), EY04_08875, EY04_14900, EY04_14940, EY04_15515, EY04_16185, fabG (EY04_24690), EY04_25830.
Step 3: (3R)-3-Hydroxybutanoyl-[acyl-carrier protein] => But-2-enoyl-[acyl-carrier protein]. (3R)-3-Hydroxybutanoyl-[acyl-carrier protein] <=> But-2-enoyl-[acyl-carrier protein] + H2O (R04428, EC 4.2.1.59). Catalysed by 3-hydroxyacyl-[acyl-carrier protein] dehydratase / trans-2-decenoyl-[acyl-carrier protein] isomerase: EY04_08260; 3-hydroxyacyl-[acyl-carrier-protein] dehydratase: EY04_05270.
Step 4: But-2-enoyl-[acyl-carrier protein] => Butyryl-[acp]. Butyryl-[acp] + NAD+ <=> But-2-enoyl-[acyl-carrier protein] + NADH + H+ (R04429, EC 1.3.1.9). Catalysed by enoyl-[acyl-carrier protein] reductase / trans-2-enoyl-CoA reductase (NAD+): EY04_12735.
Step 5: Butyryl-[acp] + Malonyl-[acyl-carrier protein] => 3-Oxohexanoyl-[acp]. Butyryl-[acp] + Malonyl-[acyl-carrier protein] <=> 3-Oxohexanoyl-[acp] + CO2 + Acyl-carrier protein (R04952, EC 2.3.1.179, 2.3.1.41). Catalysed by 3-oxoacyl-[acyl-carrier-protein] synthase I: EY04_01690, EY04_08255, EY04_18315; 3-oxoacyl-[acyl-carrier-protein] synthase II: EY04_01675, EY04_08585, EY04_10035, EY04_25860.
Step 6: 3-Oxohexanoyl-[acp] => (3R)-3-Hydroxyhexanoyl-[acyl-carrier protein]. (3R)-3-Hydroxyhexanoyl-[acyl-carrier protein] + NADP+ <=> 3-Oxohexanoyl-[acp] + NADPH + H+ (R04953, EC 1.1.1.100). Catalysed by 3-oxoacyl-[acyl-carrier protein] reductase: EY04_00745, fabG, EY04_08875, EY04_14900, EY04_14940, EY04_15515, EY04_16185, EY04_25830.
Step 7: (3R)-3-Hydroxyhexanoyl-[acyl-carrier protein] => trans-Hex-2-enoyl-[acp]. (3R)-3-Hydroxyhexanoyl-[acyl-carrier protein] <=> trans-Hex-2-enoyl-[acp] + H2O (R04954, EC 4.2.1.59). Catalysed by 3-hydroxyacyl-[acyl-carrier protein] dehydratase / trans-2-decenoyl-[acyl-carrier protein] isomerase: EY04_08260; 3-hydroxyacyl-[acyl-carrier-protein] dehydratase: EY04_05270.
Step 8: trans-Hex-2-enoyl-[acp] => Hexanoyl-[acp]. Hexanoyl-[acp] + NAD+ <=> trans-Hex-2-enoyl-[acp] + NADH + H+ (R04955, EC 1.3.1.9). Catalysed by enoyl-[acyl-carrier protein] reductase / trans-2-enoyl-CoA reductase (NAD+): EY04_12735.
Step 9: Hexanoyl-[acp] + Malonyl-[acyl-carrier protein] => 3-Oxooctanoyl-[acp]. Hexanoyl-[acp] + Malonyl-[acyl-carrier protein] <=> 3-Oxooctanoyl-[acp] + CO2 + Acyl-carrier protein (R04957, EC 2.3.1.179, 2.3.1.41). Catalysed by 3-oxoacyl-[acyl-carrier-protein] synthase I: EY04_01690, EY04_08255, EY04_18315; 3-oxoacyl-[acyl-carrier-protein] synthase II: EY04_01675, EY04_08585, EY04_10035, EY04_25860.
Step 10: 3-Oxooctanoyl-[acp] => (3R)-3-Hydroxyoctanoyl-[acyl-carrier protein]. (3R)-3-Hydroxyoctanoyl-[acyl-carrier protein] + NADP+ <=> 3-Oxooctanoyl-[acp] + NADPH + H+ (R04536, EC 1.1.1.100). Catalysed by 3-oxoacyl-[acyl-carrier protein] reductase: EY04_00745, fabG, EY04_08875, EY04_14900, EY04_14940, EY04_15515, EY04_16185, EY04_25830.
Step 11: (3R)-3-Hydroxyoctanoyl-[acyl-carrier protein] => trans-Oct-2-enoyl-[acp]. (3R)-3-Hydroxyoctanoyl-[acyl-carrier protein] <=> trans-Oct-2-enoyl-[acp] + H2O (R04537, EC 4.2.1.59). Catalysed by 3-hydroxyacyl-[acyl-carrier protein] dehydratase / trans-2-decenoyl-[acyl-carrier protein] isomerase: EY04_08260; 3-hydroxyacyl-[acyl-carrier-protein] dehydratase: EY04_05270.
Step 12: trans-Oct-2-enoyl-[acp] => Octanoyl-[acp]. Octanoyl-[acp] + NAD+ <=> trans-Oct-2-enoyl-[acp] + NADH + H+ (R04958, EC 1.3.1.9). Catalysed by enoyl-[acyl-carrier protein] reductase / trans-2-enoyl-CoA reductase (NAD+): EY04_12735.
Step 13: Octanoyl-[acp] + Malonyl-[acyl-carrier protein] => 3-Oxodecanoyl-[acp]. Octanoyl-[acp] + Malonyl-[acyl-carrier protein] <=> 3-Oxodecanoyl-[acp] + CO2 + Acyl-carrier protein (R04960, EC 2.3.1.179, 2.3.1.41). Catalysed by 3-oxoacyl-[acyl-carrier-protein] synthase I: EY04_01690, EY04_08255, EY04_18315; 3-oxoacyl-[acyl-carrier-protein] synthase II: EY04_01675, EY04_08585, EY04_10035, EY04_25860.
Step 14: 3-Oxodecanoyl-[acp] => (3R)-3-Hydroxydecanoyl-[acyl-carrier protein]. (3R)-3-Hydroxydecanoyl-[acyl-carrier protein] + NADP+ <=> 3-Oxodecanoyl-[acp] + NADPH (R04534, EC 1.1.1.100). Catalysed by 3-oxoacyl-[acyl-carrier protein] reductase: EY04_00745, fabG, EY04_08875, EY04_14900, EY04_14940, EY04_15515, EY04_16185, EY04_25830.
Step 15: (3R)-3-Hydroxydecanoyl-[acyl-carrier protein] => trans-Dec-2-enoyl-[acp]. (3R)-3-Hydroxydecanoyl-[acyl-carrier protein] <=> trans-Dec-2-enoyl-[acp] + H2O (R04535, EC 4.2.1.59). Catalysed by 3-hydroxyacyl-[acyl-carrier protein] dehydratase / trans-2-decenoyl-[acyl-carrier protein] isomerase: EY04_08260; 3-hydroxyacyl-[acyl-carrier-protein] dehydratase: EY04_05270.
Step 16: trans-Dec-2-enoyl-[acp] => Decanoyl-[acp]. Decanoyl-[acp] + NAD+ <=> trans-Dec-2-enoyl-[acp] + NADH + H+ (R04961, EC 1.3.1.9). Catalysed by enoyl-[acyl-carrier protein] reductase / trans-2-enoyl-CoA reductase (NAD+): EY04_12735.
Step 17: Decanoyl-[acp] + Malonyl-[acyl-carrier protein] => 3-Oxododecanoyl-[acp]. Decanoyl-[acp] + Malonyl-[acyl-carrier protein] <=> 3-Oxododecanoyl-[acp] + CO2 + Acyl-carrier protein (R04963, EC 2.3.1.179, 2.3.1.41). Catalysed by 3-oxoacyl-[acyl-carrier-protein] synthase I: EY04_01690, EY04_08255, EY04_18315; 3-oxoacyl-[acyl-carrier-protein] synthase II: EY04_01675, EY04_08585, EY04_10035, EY04_25860.
Step 18: 3-Oxododecanoyl-[acp] => (3R)-3-Hydroxydodecanoyl-[acyl-carrier protein]. (3R)-3-Hydroxydodecanoyl-[acyl-carrier protein] + NADP+ <=> 3-Oxododecanoyl-[acp] + NADPH + H+ (R04964, EC 1.1.1.100). Catalysed by 3-oxoacyl-[acyl-carrier protein] reductase: EY04_00745, fabG, EY04_08875, EY04_14900, EY04_14940, EY04_15515, EY04_16185, EY04_25830.
Step 19: (3R)-3-Hydroxydodecanoyl-[acyl-carrier protein] => trans-Dodec-2-enoyl-[acp]. (3R)-3-Hydroxydodecanoyl-[acyl-carrier protein] <=> trans-Dodec-2-enoyl-[acp] + H2O (R04965, EC 4.2.1.59). Catalysed by 3-hydroxyacyl-[acyl-carrier protein] dehydratase / trans-2-decenoyl-[acyl-carrier protein] isomerase: EY04_08260; 3-hydroxyacyl-[acyl-carrier-protein] dehydratase: EY04_05270.
Step 20: trans-Dodec-2-enoyl-[acp] => Dodecanoyl-[acyl-carrier protein]. Dodecanoyl-[acyl-carrier protein] + NAD+ <=> trans-Dodec-2-enoyl-[acp] + NADH + H+ (R04724, EC 1.3.1.9). Catalysed by enoyl-[acyl-carrier protein] reductase / trans-2-enoyl-CoA reductase (NAD+): EY04_12735.
Step 21: Dodecanoyl-[acyl-carrier protein] + Malonyl-[acyl-carrier protein] => 3-Oxotetradecanoyl-[acp]. Dodecanoyl-[acyl-carrier protein] + Malonyl-[acyl-carrier protein] <=> 3-Oxotetradecanoyl-[acp] + CO2 + Acyl-carrier protein (R04726, EC 2.3.1.179, 2.3.1.41). Catalysed by 3-oxoacyl-[acyl-carrier-protein] synthase I: EY04_01690, EY04_08255, EY04_18315; 3-oxoacyl-[acyl-carrier-protein] synthase II: EY04_01675, EY04_08585, EY04_10035, EY04_25860.
Step 22: 3-Oxotetradecanoyl-[acp] => (3R)-3-Hydroxytetradecanoyl-[acyl-carrier protein]. (3R)-3-Hydroxytetradecanoyl-[acyl-carrier protein] + NADP+ <=> 3-Oxotetradecanoyl-[acp] + NADPH + H+ (R04566, EC 1.1.1.100). Catalysed by 3-oxoacyl-[acyl-carrier protein] reductase: EY04_00745, fabG, EY04_08875, EY04_14900, EY04_14940, EY04_15515, EY04_16185, EY04_25830.
Step 23: (3R)-3-Hydroxytetradecanoyl-[acyl-carrier protein] => trans-Tetradec-2-enoyl-[acp]. (3R)-3-Hydroxytetradecanoyl-[acyl-carrier protein] <=> trans-Tetradec-2-enoyl-[acp] + H2O (R04568, EC 4.2.1.59). Catalysed by 3-hydroxyacyl-[acyl-carrier protein] dehydratase / trans-2-decenoyl-[acyl-carrier protein] isomerase: EY04_08260; 3-hydroxyacyl-[acyl-carrier-protein] dehydratase: EY04_05270.
Step 24: trans-Tetradec-2-enoyl-[acp] => Tetradecanoyl-[acp]. Tetradecanoyl-[acp] + NAD+ <=> trans-Tetradec-2-enoyl-[acp] + NADH + H+ (R04966, EC 1.3.1.9). Catalysed by enoyl-[acyl-carrier protein] reductase / trans-2-enoyl-CoA reductase (NAD+): EY04_12735.
Step 25: Tetradecanoyl-[acp] + Malonyl-[acyl-carrier protein] => 3-Oxohexadecanoyl-[acp]. Tetradecanoyl-[acp] + Malonyl-[acyl-carrier protein] <=> 3-Oxohexadecanoyl-[acp] + CO2 + Acyl-carrier protein (R04968, EC 2.3.1.179, 2.3.1.41). Catalysed by 3-oxoacyl-[acyl-carrier-protein] synthase I: EY04_01690, EY04_08255, EY04_18315; 3-oxoacyl-[acyl-carrier-protein] synthase II: EY04_01675, EY04_08585, EY04_10035, EY04_25860.
Step 26: 3-Oxohexadecanoyl-[acp] => (3R)-3-Hydroxypalmitoyl-[acyl-carrier protein]. (3R)-3-Hydroxypalmitoyl-[acyl-carrier protein] + NADP+ <=> 3-Oxohexadecanoyl-[acp] + NADPH + H+ (R04543, EC 1.1.1.100). Catalysed by 3-oxoacyl-[acyl-carrier protein] reductase: EY04_00745, fabG, EY04_08875, EY04_14900, EY04_14940, EY04_15515, EY04_16185, EY04_25830.
Step 27: (3R)-3-Hydroxypalmitoyl-[acyl-carrier protein] => trans-Hexadec-2-enoyl-[acp]. (3R)-3-Hydroxypalmitoyl-[acyl-carrier protein] <=> trans-Hexadec-2-enoyl-[acp] + H2O (R04544, EC 4.2.1.59). Catalysed by 3-hydroxyacyl-[acyl-carrier protein] dehydratase / trans-2-decenoyl-[acyl-carrier protein] isomerase: EY04_08260; 3-hydroxyacyl-[acyl-carrier-protein] dehydratase: EY04_05270.
Step 28: trans-Hexadec-2-enoyl-[acp] => Hexadecanoyl-[acp]. Hexadecanoyl-[acp] + NAD+ <=> trans-Hexadec-2-enoyl-[acp] + NADH + H+ (R04969, EC 1.3.1.9). Catalysed by enoyl-[acyl-carrier protein] reductase / trans-2-enoyl-CoA reductase (NAD+): EY04_12735.

## beta-Oxidation (module M00087, complete in this genome)
Step 1: Palmitoyl-CoA => trans-Hexadec-2-enoyl-CoA. Palmitoyl-CoA + FAD <=> trans-Hexadec-2-enoyl-CoA + FADH2 (R01279, EC 1.3.8.7, 1.3.8.8, 1.3.99.-). Catalysed by acyl-CoA dehydrogenase: EY04_09175, EY04_12150, EY04_19710; long-chain-acyl-CoA dehydrogenase: EY04_25770; acyl-CoA dehydrogenase: fadE (EY04_08440).
Step 2: trans-Hexadec-2-enoyl-CoA <=> (S)-3-Hydroxyhexadecanoyl-CoA. (S)-3-Hydroxyhexadecanoyl-CoA <=> trans-Hexadec-2-enoyl-CoA + H2O (R04738, EC 4.2.1.17). Catalysed by enoyl-CoA hydratase: EY04_13945, EY04_14335; 3-hydroxyacyl-CoA dehydrogenase / enoyl-CoA hydratase / 3-hydroxybutyryl-CoA epimerase: EY04_08805; 3-hydroxyacyl-CoA dehydrogenase / enoyl-CoA hydratase / 3-hydroxybutyryl-CoA epimerase / enoyl-CoA isomerase: fadB (EY04_09350).
Step 3: (S)-3-Hydroxyhexadecanoyl-CoA <=> 3-Oxopalmitoyl-CoA. (S)-3-Hydroxyhexadecanoyl-CoA + NAD+ <=> 3-Oxopalmitoyl-CoA + NADH + H+ (R04737, EC 1.1.1.35). Catalysed by 3-hydroxyacyl-CoA dehydrogenase / enoyl-CoA hydratase / 3-hydroxybutyryl-CoA epimerase: EY04_08805; 3-hydroxyacyl-CoA dehydrogenase / enoyl-CoA hydratase / 3-hydroxybutyryl-CoA epimerase / enoyl-CoA isomerase: fadB.
Step 4: 3-Oxopalmitoyl-CoA <=> Tetradecanoyl-CoA + Acetyl-CoA. Tetradecanoyl-CoA + Acetyl-CoA <=> CoA + 3-Oxopalmitoyl-CoA (R03991, EC 2.3.1.16). Catalysed by acetyl-CoA acyltransferase: fadA (EY04_09355), EY04_21970.
Step 5: Tetradecanoyl-CoA => trans-Tetradec-2-enoyl-CoA. Tetradecanoyl-CoA + FAD <=> trans-Tetradec-2-enoyl-CoA + FADH2 (R03990, EC 1.3.8.7, 1.3.8.8, 1.3.99.-). Catalysed by acyl-CoA dehydrogenase: EY04_09175, EY04_12150, EY04_19710; long-chain-acyl-CoA dehydrogenase: EY04_25770; acyl-CoA dehydrogenase: fadE.
Step 6: trans-Tetradec-2-enoyl-CoA <=> (S)-3-Hydroxytetradecanoyl-CoA. (S)-3-Hydroxytetradecanoyl-CoA <=> trans-Tetradec-2-enoyl-CoA + H2O (R04740, EC 4.2.1.17). Catalysed by enoyl-CoA hydratase: EY04_13945, EY04_14335; 3-hydroxyacyl-CoA dehydrogenase / enoyl-CoA hydratase / 3-hydroxybutyryl-CoA epimerase: EY04_08805; 3-hydroxyacyl-CoA dehydrogenase / enoyl-CoA hydratase / 3-hydroxybutyryl-CoA epimerase / enoyl-CoA isomerase: fadB.
Step 7: (S)-3-Hydroxytetradecanoyl-CoA <=> 3-Oxotetradecanoyl-CoA. (S)-3-Hydroxytetradecanoyl-CoA + NAD+ <=> 3-Oxotetradecanoyl-CoA + NADH (R04739, EC 1.1.1.35). Catalysed by 3-hydroxyacyl-CoA dehydrogenase / enoyl-CoA hydratase / 3-hydroxybutyryl-CoA epimerase: EY04_08805; 3-hydroxyacyl-CoA dehydrogenase / enoyl-CoA hydratase / 3-hydroxybutyryl-CoA epimerase / enoyl-CoA isomerase: fadB.
Step 8: 3-Oxotetradecanoyl-CoA <=> Lauroyl-CoA + Acetyl-CoA. Lauroyl-CoA + Acetyl-CoA <=> CoA + 3-Oxotetradecanoyl-CoA (R03858, EC 2.3.1.16). Catalysed by acetyl-CoA acyltransferase: fadA, EY04_21970.
Step 9: Lauroyl-CoA => 2-trans-Dodecenoyl-CoA. Lauroyl-CoA + FAD <=> 2-trans-Dodecenoyl-CoA + FADH2 (R03857, EC 1.3.8.7, 1.3.8.8, 1.3.99.-). Catalysed by acyl-CoA dehydrogenase: EY04_09175, EY04_12150, EY04_19710; long-chain-acyl-CoA dehydrogenase: EY04_25770; acyl-CoA dehydrogenase: fadE.
Step 10: 2-trans-Dodecenoyl-CoA <=> (S)-3-Hydroxydodecanoyl-CoA. (S)-3-Hydroxydodecanoyl-CoA <=> 2-trans-Dodecenoyl-CoA + H2O (R04170, EC 4.2.1.17). Catalysed by enoyl-CoA hydratase: EY04_13945, EY04_14335; 3-hydroxyacyl-CoA dehydrogenase / enoyl-CoA hydratase / 3-hydroxybutyryl-CoA epimerase: EY04_08805; 3-hydroxyacyl-CoA dehydrogenase / enoyl-CoA hydratase / 3-hydroxybutyryl-CoA epimerase / enoyl-CoA isomerase: fadB.
Step 11: (S)-3-Hydroxydodecanoyl-CoA <=> 3-Oxododecanoyl-CoA. (S)-3-Hydroxydodecanoyl-CoA + NAD+ <=> 3-Oxododecanoyl-CoA + NADH + H+ (R04741, EC 1.1.1.35). Catalysed by 3-hydroxyacyl-CoA dehydrogenase / enoyl-CoA hydratase / 3-hydroxybutyryl-CoA epimerase: EY04_08805; 3-hydroxyacyl-CoA dehydrogenase / enoyl-CoA hydratase / 3-hydroxybutyryl-CoA epimerase / enoyl-CoA isomerase: fadB.
Step 12: 3-Oxododecanoyl-CoA <=> Decanoyl-CoA + Acetyl-CoA. Decanoyl-CoA + Acetyl-CoA <=> CoA + 3-Oxododecanoyl-CoA (R04742, EC 2.3.1.16). Catalysed by acetyl-CoA acyltransferase: fadA, EY04_21970.
Step 13: Decanoyl-CoA => trans-Dec-2-enoyl-CoA. Decanoyl-CoA + FAD <=> trans-Dec-2-enoyl-CoA + FADH2 (R04754, EC 1.3.8.7, 1.3.8.8, 1.3.99.-). Catalysed by acyl-CoA dehydrogenase: EY04_09175, EY04_12150, EY04_19710; long-chain-acyl-CoA dehydrogenase: EY04_25770; acyl-CoA dehydrogenase: fadE.
Step 14: trans-Dec-2-enoyl-CoA <=> (S)-Hydroxydecanoyl-CoA. (S)-Hydroxydecanoyl-CoA <=> trans-Dec-2-enoyl-CoA + H2O (R04744, EC 4.2.1.17). Catalysed by enoyl-CoA hydratase: EY04_13945, EY04_14335; 3-hydroxyacyl-CoA dehydrogenase / enoyl-CoA hydratase / 3-hydroxybutyryl-CoA epimerase: EY04_08805; 3-hydroxyacyl-CoA dehydrogenase / enoyl-CoA hydratase / 3-hydroxybutyryl-CoA epimerase / enoyl-CoA isomerase: fadB.
Step 15: (S)-Hydroxydecanoyl-CoA <=> 3-Oxodecanoyl-CoA. Reaction R04743. No gene is listed for this step.
Step 16: 3-Oxodecanoyl-CoA <=> Octanoyl-CoA + Acetyl-CoA. Octanoyl-CoA + Acetyl-CoA <=> CoA + 3-Oxodecanoyl-CoA (R03778, EC 2.3.1.16). Catalysed by acetyl-CoA acyltransferase: fadA, EY04_21970.
Step 17: Octanoyl-CoA => trans-Oct-2-enoyl-CoA. Octanoyl-CoA + FAD <=> trans-Oct-2-enoyl-CoA + FADH2 (R03777, EC 1.3.8.7, 1.3.8.8, 1.3.99.-). Catalysed by acyl-CoA dehydrogenase: EY04_09175, EY04_12150, EY04_19710; long-chain-acyl-CoA dehydrogenase: EY04_25770; acyl-CoA dehydrogenase: fadE.
Step 18: trans-Oct-2-enoyl-CoA <=> (S)-3-Hydroxyoctanoyl-CoA. (S)-3-Hydroxyoctanoyl-CoA <=> trans-Oct-2-enoyl-CoA + H2O (R04746, EC 4.2.1.17). Catalysed by enoyl-CoA hydratase: EY04_13945, EY04_14335; 3-hydroxyacyl-CoA dehydrogenase / enoyl-CoA hydratase / 3-hydroxybutyryl-CoA epimerase: EY04_08805; 3-hydroxyacyl-CoA dehydrogenase / enoyl-CoA hydratase / 3-hydroxybutyryl-CoA epimerase / enoyl-CoA isomerase: fadB.
Step 19: (S)-3-Hydroxyoctanoyl-CoA <=> 3-Oxooctanoyl-CoA. (S)-3-Hydroxyoctanoyl-CoA + NAD+ <=> 3-Oxooctanoyl-CoA + NADH + H+ (R04745, EC 1.1.1.35). Catalysed by 3-hydroxyacyl-CoA dehydrogenase / enoyl-CoA hydratase / 3-hydroxybutyryl-CoA epimerase: EY04_08805; 3-hydroxyacyl-CoA dehydrogenase / enoyl-CoA hydratase / 3-hydroxybutyryl-CoA epimerase / enoyl-CoA isomerase: fadB.
Step 20: 3-Oxooctanoyl-CoA <=> Hexanoyl-CoA + Acetyl-CoA. Hexanoyl-CoA + Acetyl-CoA <=> CoA + 3-Oxooctanoyl-CoA (R04747, EC 2.3.1.16). Catalysed by acetyl-CoA acyltransferase: fadA, EY04_21970.
Step 21: Hexanoyl-CoA => trans-Hex-2-enoyl-CoA. Hexanoyl-CoA + FAD <=> trans-Hex-2-enoyl-CoA + FADH2 (R04751, EC 1.3.8.1, 1.3.8.7, 1.3.8.8, 1.3.99.-). Catalysed by butyryl-CoA dehydrogenase: EY04_14330; acyl-CoA dehydrogenase: EY04_09175, EY04_12150, EY04_19710; long-chain-acyl-CoA dehydrogenase: EY04_25770; acyl-CoA dehydrogenase: fadE.
Step 22: trans-Hex-2-enoyl-CoA <=> (S)-Hydroxyhexanoyl-CoA. (S)-Hydroxyhexanoyl-CoA <=> trans-Hex-2-enoyl-CoA + H2O (R04749, EC 4.2.1.17). Catalysed by enoyl-CoA hydratase: EY04_13945, EY04_14335; 3-hydroxyacyl-CoA dehydrogenase / enoyl-CoA hydratase / 3-hydroxybutyryl-CoA epimerase: EY04_08805; 3-hydroxyacyl-CoA dehydrogenase / enoyl-CoA hydratase / 3-hydroxybutyryl-CoA epimerase / enoyl-CoA isomerase: fadB.
Step 23: (S)-Hydroxyhexanoyl-CoA <=> 3-Oxohexanoyl-CoA. (S)-Hydroxyhexanoyl-CoA + NAD+ <=> 3-Oxohexanoyl-CoA + NADH + H+ (R04748, EC 1.1.1.35). Catalysed by 3-hydroxyacyl-CoA dehydrogenase / enoyl-CoA hydratase / 3-hydroxybutyryl-CoA epimerase: EY04_08805; 3-hydroxyacyl-CoA dehydrogenase / enoyl-CoA hydratase / 3-hydroxybutyryl-CoA epimerase / enoyl-CoA isomerase: fadB.
Step 24: 3-Oxohexanoyl-CoA <=> Butanoyl-CoA + Acetyl-CoA. Acetyl-CoA + Butanoyl-CoA <=> CoA + 3-Oxohexanoyl-CoA (R01177, EC 2.3.1.16, 2.3.1.9). Catalysed by acetyl-CoA C-acetyltransferase: EY04_02845, EY04_08800, EY04_10685, EY04_14325, EY04_16340, EY04_26770; acetyl-CoA acyltransferase: fadA, EY04_21970.
Step 25: Butanoyl-CoA <=> Crotonoyl-CoA. Butanoyl-CoA + FAD <=> FADH2 + Crotonoyl-CoA (R01175, EC 1.3.8.1, 1.3.8.7, 1.3.99.-). Catalysed by butyryl-CoA dehydrogenase: EY04_14330; acyl-CoA dehydrogenase: EY04_09175, EY04_12150, EY04_19710; acyl-CoA dehydrogenase: fadE.
Step 26: Crotonoyl-CoA <=> (S)-3-Hydroxybutanoyl-CoA. (S)-3-Hydroxybutanoyl-CoA <=> Crotonoyl-CoA + H2O (R03026, EC 4.2.1.17). Catalysed by enoyl-CoA hydratase: EY04_13945, EY04_14335; 3-hydroxyacyl-CoA dehydrogenase / enoyl-CoA hydratase / 3-hydroxybutyryl-CoA epimerase: EY04_08805; 3-hydroxyacyl-CoA dehydrogenase / enoyl-CoA hydratase / 3-hydroxybutyryl-CoA epimerase / enoyl-CoA isomerase: fadB.
Step 27: (S)-3-Hydroxybutanoyl-CoA <=> Acetoacetyl-CoA. (S)-3-Hydroxybutanoyl-CoA + NAD+ <=> Acetoacetyl-CoA + NADH + H+ (R01975, EC 1.1.1.35). Catalysed by 3-hydroxyacyl-CoA dehydrogenase / enoyl-CoA hydratase / 3-hydroxybutyryl-CoA epimerase: EY04_08805; 3-hydroxyacyl-CoA dehydrogenase / enoyl-CoA hydratase / 3-hydroxybutyryl-CoA epimerase / enoyl-CoA isomerase: fadB.
Step 28: Acetoacetyl-CoA <=> Acetyl-CoA. 2 Acetyl-CoA <=> CoA + Acetoacetyl-CoA (R00238, EC 2.3.1.16, 2.3.1.9). Catalysed by acetyl-CoA C-acetyltransferase: EY04_02845, EY04_08800, EY04_10685, EY04_14325, EY04_16340, EY04_26770; acetyl-CoA acyltransferase: fadA, EY04_21970.

## Fatty acid biosynthesis, initiation (module M00082, complete in this genome)
Step 1: Acetyl-CoA => Malonyl-CoA. ATP + Acetyl-CoA + HCO3- <=> ADP + Orthophosphate + Malonyl-CoA (R00742, EC 6.4.1.2). Catalysed by acetyl-CoA carboxylase, biotin carboxylase subunit: EY04_02655, EY04_23090; acetyl-CoA carboxylase carboxyl transferase subunit alpha: EY04_05295; acetyl-CoA carboxylase carboxyl transferase subunit beta: EY04_09730; acetyl-CoA carboxylase biotin carboxyl carrier protein: EY04_02660, EY04_23095.
Step 2: Malonyl-CoA => Malonyl-[acyl-carrier protein]. Malonyl-CoA + Acyl-carrier protein <=> CoA + Malonyl-[acyl-carrier protein] (R01626, EC 2.3.1.39). Catalysed by [acyl-carrier-protein] S-malonyltransferase: EY04_08570.
Step 3: From the substrate of step 1: Acetyl-CoA => Acetyl-[acyl-carrier protein]. Reaction R01624. No gene is listed for this step.
Step 4: Acetyl-[acyl-carrier protein] + Malonyl-[acyl-carrier protein] => Acetoacetyl-[acp]. Reaction R04355 (EY04_01690, EY04_08255, EY04_18315, EY04_01675, EY04_08585, EY04_10035, EY04_25860), as in step 1 of module M00083.
* Alternative to steps 3-4: Acetyl-CoA + Malonyl-[acyl-carrier protein] => Acetoacetyl-[acp]. Acetyl-CoA + Malonyl-[acyl-carrier protein] <=> Acetoacetyl-[acp] + CoA + CO2 (R10707, EC 2.3.1.180). Catalysed by 3-oxoacyl-[acyl-carrier-protein] synthase III: EY04_07675, EY04_20830.

## Further reactions
* Hexadecanoic acid => Palmitoyl-CoA. ATP + Hexadecanoic acid + CoA <=> AMP + Palmitoyl-CoA + Diphosphate (R01280, EC 6.2.1.3). Catalysed by long-chain-fatty-acid---CoA ligase: EY04_08295, EY04_23310, EY04_23315, EY04_27460.
* Hexadecanoyl-[acp] => 3-Oxostearoyl-[acp]. Hexadecanoyl-[acp] + Malonyl-[acyl-carrier protein] <=> 3-Oxostearoyl-[acp] + Acyl-carrier protein + CO2 (R07762, EC 2.3.1.179, 2.3.1.41). Catalysed by 3-oxoacyl-[acyl-carrier-protein] synthase I: EY04_01690, EY04_08255, EY04_18315; 3-oxoacyl-[acyl-carrier-protein] synthase II: EY04_01675, EY04_08585, EY04_10035, EY04_25860.
* 3-Oxostearoyl-[acp] => (3R)-3-Hydroxyoctadecanoyl-[acyl-carrier protein]. 3-Oxostearoyl-[acp] + NADPH + H+ <=> (3R)-3-Hydroxyoctadecanoyl-[acyl-carrier protein] + NADP+ (R07763, EC 1.1.1.100). Catalysed by 3-oxoacyl-[acyl-carrier protein] reductase: EY04_00745, fabG, EY04_08875, EY04_14900, EY04_14940, EY04_15515, EY04_16185, EY04_25830.
* (3R)-3-Hydroxyoctadecanoyl-[acyl-carrier protein] => (2E)-Octadecenoyl-[acp]. (3R)-3-Hydroxyoctadecanoyl-[acyl-carrier protein] <=> (2E)-Octadecenoyl-[acp] + H2O (R07764, EC 2.3.1.-, 4.2.1.-). Catalysed by 3-hydroxyacyl-[acyl-carrier-protein] dehydratase: EY04_05270.
* Links Stearoyl-CoA and Oleoyl-CoA. Stearoyl-CoA + 2 Ferrocytochrome b5 + Oxygen + 2 H+ <=> Oleoyl-CoA + 2 Ferricytochrome b5 + 2 H2O (R02222, EC 1.14.19.1). Catalysed by stearoyl-CoA desaturase (Delta-9 desaturase): EY04_00430.

## Modules complete in this genome
* beta-Oxidation, acyl-CoA synthesis (M00086)
* Fatty acid biosynthesis, initiation (M00082)
* Fatty acid biosynthesis, elongation (M00083)
* beta-Oxidation (M00087)

## Related pathways
* Citrate cycle (TCA cycle)
